AGORA2 Escherichia coli KD2: Histidine metabolism
Organism: Escherichia coli KD2
16 reactions and 19 genes.

- ATP + 5-Phospho-alpha-D-ribose 1-diphosphate -> Diphosphate + 1-(5-Phosphoribosyl)-ATP in the cytosol. ATP phosphoribosyltransferase (EC 2.4.2.17), encoded by 752784.3.4323_1.peg. MetaNetX MNXR68424.
- Water + 1-(5-Phosphoribosyl)-ATP -> proton + Diphosphate + 1-(5-Phosphoribosyl)-AMP in the cytosol. phosphoribosyl-ATP pyrophosphatase (EC 3.6.1.31), encoded by 752784.3.4316_5_4.peg. MetaNetX MNXR4426.
- Water + 1-(5-Phosphoribosyl)-AMP -> 1-(5-Phosphoribosyl)-5-[(5-phosphoribosylamino)methylideneamino]imidazole-4-carboxamide in the cytosol. phosphoribosyl-AMP cyclohydrolase (EC 3.5.4.19), encoded by 752784.3.4316_5_4.peg. MetaNetX MNXR4424.
- 1-(5-Phosphoribosyl)-5-[(5-phosphoribosylamino)methylideneamino]imidazole-4-carboxamide <-> 5-[(5-phospho-1-deoxyribulos-1-ylamino)methylideneamino]-1-(5-phosphoribosyl)imidazole-4-carboxamide in the cytosol. 1-(5-phosphoribosyl)-5-[(5-phosphoribosylamino)methylideneamino)imidazole-4-carboxamide isomerase (EC 5.3.1.16), encoded by 752784.3.4318_6.peg. MetaNetX MNXR4439.
- L-glutamine + 5-[(5-phospho-1-deoxyribulos-1-ylamino)methylideneamino]-1-(5-phosphoribosyl)imidazole-4-carboxamide -> 5-Amino-1-(5-Phospho-D-ribosyl)imidazole-4-carboxamide + D-erythro-1-(Imidazol-4-yl)glycerol 3-phosphate + L-glutamate + proton in the cytosol. Imidazole-glycerol-3-phosphate synthase (EC 2.4.2.-), encoded by 752784.3.4319_7.peg. MetaNetX MNXR31741.
- D-erythro-1-(Imidazol-4-yl)glycerol 3-phosphate -> Water + 3-(Imidazol-4-yl)-2-oxopropyl phosphate in the cytosol. imidazoleglycerol-phosphate dehydratase (EC 4.2.1.19), encoded by 752784.3.4320_11_8.peg. MetaNetX MNXR3090.
- 2-Oxoglutarate + L-Histidinol phosphate <-> L-glutamate + 3-(Imidazol-4-yl)-2-oxopropyl phosphate in the cytosol. Histidinol-phosphate aminotransferase (EC 2.6.1.9), encoded by 752784.3.4321_9.peg. MetaNetX MNXR31722.
- N-Formimidoyl-L-glutamate + Water + proton -> Formamide + L-glutamate in the cytosol. formimidoylglutamase (EC 3.5.3.8), encoded by ECKD2_RS11205. MetaNetX MNXR33152.
- Water + L-Histidinol phosphate -> L-Histidinol + hydrogenphosphate in the cytosol. histidinol-phosphatase (EC 3.1.3.15), encoded by 752784.3.4320_11_8.peg. MetaNetX MNXR2969.
- Water + L-Histidinol + 2 Nicotinamide adenine dinucleotide -> 3 proton + L-histidine + 2 Nicotinamide adenine dinucleotide - reduced in the cytosol. histidinol dehydrogenase (EC 1.1.1.23), encoded by 752784.3.4322_15.peg. MetaNetX MNXR2968.
- proton + L-histidine -> Carbon dioxide + Histamine in the cytosol. Histidine Decarboxylase (EC 4.1.1.22, 4.1.1.28), encoded by ECKD2_RS00260 or WP_001005579.1. Rhea 20843; KEGG R01167; MetaNetX MNXR100581.
- L-Histidinol + Nicotinamide adenine dinucleotide <-> proton + L-Histidinal + Nicotinamide adenine dinucleotide - reduced in the cytosol. L-histidinol:NAD+ oxidoreductase, encoded by (WP_001445890.1 or ECKD2_RS01860) or (ECKD2_RS01860 or WP_001445890.1). MetaNetX MNXR58251.
- Water + L-Histidinal + Nicotinamide adenine dinucleotide -> 2 proton + L-histidine + Nicotinamide adenine dinucleotide - reduced in the cytosol. L-histidinal:NAD+ oxidoreductase, encoded by (WP_001445890.1 or ECKD2_RS01860) or (ECKD2_RS01860 or WP_001445890.1). MetaNetX MNXR59227.
- Water + imidazole-4-acetaldehyde + Nicotinamide adenine dinucleotide -> 2 proton + imidazol-4-ylacetate + Nicotinamide adenine dinucleotide - reduced in the cytosol. Imidazole Acetaldeyde Dehydrogenase (EC 1.2.1.3), encoded by WP_000138629.1 or WP_000153502.1 or WP_001328443.1 or WP_001075661.1 or WP_000115969.1. Rhea 31062; KEGG R04065; MetaNetX MNXR95745.
- Water + Indole-3-acetamide -> indole-3-acetate + Ammonium in the cytosol. iad[c] amidohydrolase (EC 3.5.1.4), encoded by ECKD2_RS19525. MetaNetX MNXR81679.
- Water + N-Formyl-L-aspartate <-> L-aspartate + Formate in the cytosol. N-Formyl-L-aspartate amidohydrolase, encoded by ECKD2_RS22030.